A KEGG organism pathway
Organism: Pseudomonas juntendi (Prokaryotes > Bacteria > other Gammaproteobacteria > Pseudomonas)
The steps and any description are KEGG's general ones. This genome's genes are matched to them by orthology.

## Reaction sequence 1
(1) Pyruvate => (S)-2-Acetolactate. (S)-2-Acetolactate + CO2 <=> 2 Pyruvate (R00226, EC 2.2.1.6). Catalysed by acetolactate synthase I/II/III large subunit: L1P09_12240, L1P09_19325, L1P09_20155, L1P09_21500; acetolactate synthase I/III small subunit: ilvN (L1P09_21495).
(2) (S)-2-Acetolactate <=> 3-Hydroxy-3-methyl-2-oxobutanoic acid (R05071, EC 1.1.1.86). Catalysed by ketol-acid reductoisomerase: ilvC (L1P09_21490).
(3) 3-Hydroxy-3-methyl-2-oxobutanoic acid => (R)-2,3-Dihydroxy-3-methylbutanoate. (R)-2,3-Dihydroxy-3-methylbutanoate + NADP+ <=> 3-Hydroxy-3-methyl-2-oxobutanoic acid + NADPH + H+ (R04440, EC 1.1.1.86). Catalysed by ketol-acid reductoisomerase: ilvC.
* Alternative to steps 2-3: (S)-2-Acetolactate => (R)-2,3-Dihydroxy-3-methylbutanoate. (R)-2,3-Dihydroxy-3-methylbutanoate + NADP+ <=> (S)-2-Acetolactate + NADPH + H+ (R04439, EC 1.1.1.86). Catalysed by ketol-acid reductoisomerase: ilvC.
(4) (R)-2,3-Dihydroxy-3-methylbutanoate => 3-Methyl-2-oxobutanoic acid. (R)-2,3-Dihydroxy-3-methylbutanoate <=> 3-Methyl-2-oxobutanoic acid + H2O (R04441, EC 4.2.1.9). Catalysed by dihydroxy-acid dehydratase: ilvD (L1P09_23860).
(5) 3-Methyl-2-oxobutanoic acid <=> L-Valine. L-Valine + 2-Oxoglutarate <=> 3-Methyl-2-oxobutanoic acid + L-Glutamate (R01214, EC 2.6.1.42). Catalysed by branched-chain amino acid aminotransferase: L1P09_13750.
(6) New starting compound: 2-Oxobutanoate => (S)-2-Aceto-2-hydroxybutanoate. Pyruvate + 2-Oxobutanoate <=> (S)-2-Aceto-2-hydroxybutanoate + CO2 (R08648, EC 2.2.1.6). Catalysed by acetolactate synthase I/II/III large subunit: L1P09_12240, L1P09_19325, L1P09_20155, L1P09_21500; acetolactate synthase I/III small subunit: ilvN.
(7) (S)-2-Aceto-2-hydroxybutanoate <=> (R)-3-Hydroxy-3-methyl-2-oxopentanoate (R05069, EC 1.1.1.86). Catalysed by ketol-acid reductoisomerase: ilvC.
(8) (R)-3-Hydroxy-3-methyl-2-oxopentanoate => (R)-2,3-Dihydroxy-3-methylpentanoate. (R)-2,3-Dihydroxy-3-methylpentanoate + NADP+ <=> (R)-3-Hydroxy-3-methyl-2-oxopentanoate + NADPH + H+ (R05068, EC 1.1.1.86). Catalysed by ketol-acid reductoisomerase: ilvC.
(9) (R)-2,3-Dihydroxy-3-methylpentanoate => (S)-3-Methyl-2-oxopentanoic acid. (R)-2,3-Dihydroxy-3-methylpentanoate <=> (S)-3-Methyl-2-oxopentanoic acid + H2O (R05070, EC 4.2.1.9). Catalysed by dihydroxy-acid dehydratase: ilvD.
(10) (S)-3-Methyl-2-oxopentanoic acid <=> L-Isoleucine. L-Isoleucine + 2-Oxoglutarate <=> (S)-3-Methyl-2-oxopentanoic acid + L-Glutamate (R02199, EC 2.6.1.42). Catalysed by branched-chain amino acid aminotransferase: L1P09_13750.

## Reaction sequence 2
(1) L-Aspartate => 4-Phospho-L-aspartate. ATP + L-Aspartate <=> ADP + 4-Phospho-L-aspartate (R00480, EC 2.7.2.4). Catalysed by aspartate kinase: L1P09_17630.
(2) 4-Phospho-L-aspartate => L-Aspartate 4-semialdehyde. L-Aspartate 4-semialdehyde + Orthophosphate + NADP+ <=> 4-Phospho-L-aspartate + NADPH + H+ (R02291, EC 1.2.1.11). Catalysed by aspartate-semialdehyde dehydrogenase: asd (L1P09_06965).
(3) L-Aspartate 4-semialdehyde => (2S,4S)-4-Hydroxy-2,3,4,5-tetrahydrodipicolinate. L-Aspartate 4-semialdehyde + Pyruvate <=> (2S,4S)-4-Hydroxy-2,3,4,5-tetrahydrodipicolinate + H2O (R10147, EC 4.3.3.7). Catalysed by 4-hydroxy-tetrahydrodipicolinate synthase: dapA (L1P09_06520), L1P09_07265, dapA (L1P09_14300).
(4) (2S,4S)-4-Hydroxy-2,3,4,5-tetrahydrodipicolinate => 2,3,4,5-Tetrahydrodipicolinate. 2,3,4,5-Tetrahydrodipicolinate + NAD+ + H2O <=> (2S,4S)-4-Hydroxy-2,3,4,5-tetrahydrodipicolinate + NADH + H+ (R04198, EC 1.17.1.8). Catalysed by 4-hydroxy-tetrahydrodipicolinate reductase: dapB (L1P09_21745). Alternatively: 2,3,4,5-Tetrahydrodipicolinate + NADP+ + H2O <=> (2S,4S)-4-Hydroxy-2,3,4,5-tetrahydrodipicolinate + NADPH + H+ (R04199, EC 1.17.1.8). Catalysed by 4-hydroxy-tetrahydrodipicolinate reductase: dapB.
(5) 2,3,4,5-Tetrahydrodipicolinate => N-Succinyl-2-L-amino-6-oxoheptanedioate. Succinyl-CoA + 2,3,4,5-Tetrahydrodipicolinate + H2O <=> CoA + N-Succinyl-2-L-amino-6-oxoheptanedioate (R04365, EC 2.3.1.117). Catalysed by 2,3,4,5-tetrahydropyridine-2,6-dicarboxylate N-succinyltransferase: dapD (L1P09_05200).
(6) N-Succinyl-2-L-amino-6-oxoheptanedioate => N-Succinyl-LL-2,6-diaminoheptanedioate. N-Succinyl-LL-2,6-diaminoheptanedioate + 2-Oxoglutarate <=> N-Succinyl-2-L-amino-6-oxoheptanedioate + L-Glutamate (R04475, EC 2.6.1.17). Catalysed by acetylornithine/N-succinyldiaminopimelate aminotransferase: L1P09_01740; N-succinyldiaminopimelate aminotransferase: dapC (L1P09_05225).
(7) N-Succinyl-LL-2,6-diaminoheptanedioate => LL-2,6-Diaminoheptanedioate. N-Succinyl-LL-2,6-diaminoheptanedioate + H2O <=> Succinate + LL-2,6-Diaminoheptanedioate (R02734, EC 3.5.1.18). Catalysed by succinyl-diaminopimelate desuccinylase: dapE (L1P09_05175).
(8) LL-2,6-Diaminoheptanedioate <=> meso-2,6-Diaminoheptanedioate (R02735, EC 5.1.1.7). Catalysed by diaminopimelate epimerase: dapF (L1P09_24310).
(9) meso-2,6-Diaminoheptanedioate => L-Lysine. meso-2,6-Diaminoheptanedioate <=> L-Lysine + CO2 (R00451, EC 4.1.1.20). Catalysed by diaminopimelate decarboxylase: lysA (L1P09_07335), lysA (L1P09_24305).

## Reaction sequence 3
(1) 5-Phospho-alpha-D-ribose 1-diphosphate => 1-(5-Phospho-D-ribosyl)-ATP. 1-(5-Phospho-D-ribosyl)-ATP + Diphosphate <=> ATP + 5-Phospho-alpha-D-ribose 1-diphosphate (R01071, EC 2.4.2.17). Catalysed by ATP phosphoribosyltransferase: hisG (L1P09_04470); ATP phosphoribosyltransferase regulatory subunit: L1P09_22645.
(2) 1-(5-Phospho-D-ribosyl)-ATP => Phosphoribosyl-AMP. 1-(5-Phospho-D-ribosyl)-ATP + H2O <=> Phosphoribosyl-AMP + Diphosphate (R04035, EC 3.6.1.31). Catalysed by phosphoribosyl-ATP pyrophosphohydrolase: L1P09_23240.
(3) Phosphoribosyl-AMP => 5-(5-Phospho-D-ribosylaminoformimino)-1-(5-phosphoribosyl)-imidazole-4-carboxamide. Phosphoribosyl-AMP + H2O <=> 5-(5-Phospho-D-ribosylaminoformimino)-1-(5-phosphoribosyl)-imidazole-4-carboxamide (R04037, EC 3.5.4.19). Catalysed by phosphoribosyl-AMP cyclohydrolase: hisI (L1P09_23235).
(4) 5-(5-Phospho-D-ribosylaminoformimino)-1-(5-phosphoribosyl)-imidazole-4-carboxamide <=> N-(5'-Phospho-D-1'-ribulosylformimino)-5-amino-1-(5''-phospho-D-ribosyl)-4-imidazolecarboxamide (R04640, EC 5.3.1.16). Catalysed by phosphoribosylformimino-5-aminoimidazole carboxamide ribotide isomerase: hisA (L1P09_01275).
(5) N-(5'-Phospho-D-1'-ribulosylformimino)-5-amino-1-(5''-phospho-D-ribosyl)-4-imidazolecarboxamide => D-erythro-1-(Imidazol-4-yl)glycerol 3-phosphate. N-(5'-Phospho-D-1'-ribulosylformimino)-5-amino-1-(5''-phospho-D-ribosyl)-4-imidazolecarboxamide + L-Glutamine <=> D-erythro-1-(Imidazol-4-yl)glycerol 3-phosphate + 1-(5'-Phosphoribosyl)-5-amino-4-imidazolecarboxamide + L-Glutamate (R04558, EC 4.3.2.10). Catalysed by imidazole glycerol-phosphate synthase subunit HisF: hisF (L1P09_01280); imidazole glycerol-phosphate synthase subunit HisH: hisH (L1P09_01265).
(6) D-erythro-1-(Imidazol-4-yl)glycerol 3-phosphate => 3-(Imidazol-4-yl)-2-oxopropyl phosphate. D-erythro-1-(Imidazol-4-yl)glycerol 3-phosphate <=> 3-(Imidazol-4-yl)-2-oxopropyl phosphate + H2O (R03457, EC 4.2.1.19). Catalysed by imidazoleglycerol-phosphate dehydratase: hisB (L1P09_01260).
(7) 3-(Imidazol-4-yl)-2-oxopropyl phosphate => L-Histidinol phosphate. L-Histidinol phosphate + 2-Oxoglutarate <=> 3-(Imidazol-4-yl)-2-oxopropyl phosphate + L-Glutamate (R03243, EC 2.6.1.9). Catalysed by histidinol-phosphate aminotransferase: hisC (L1P09_04480).
(8) L-Histidinol phosphate => L-Histidinol. L-Histidinol phosphate + H2O <=> L-Histidinol + Orthophosphate (R03013, EC 3.1.3.15). Catalysed by histidinol-phosphatase: hisN (L1P09_13285); histidinol-phosphatase: L1P09_05875.
(9) L-Histidinol => L-Histidinal. L-Histidinol + NAD+ <=> L-Histidinal + NADH + H+ (R03012, EC 1.1.1.23). Catalysed by histidinol dehydrogenase: hisD (L1P09_04475).
(10) L-Histidinal => L-Histidine. L-Histidinal + H2O + NAD+ <=> L-Histidine + NADH + H+ (R01163, EC 1.1.1.23). Catalysed by histidinol dehydrogenase: hisD.

## Reaction sequence 4
(1) Phosphoenolpyruvate + D-Erythrose 4-phosphate => 2-Dehydro-3-deoxy-D-arabino-heptonate 7-phosphate. Phosphoenolpyruvate + D-Erythrose 4-phosphate + H2O <=> 2-Dehydro-3-deoxy-D-arabino-heptonate 7-phosphate + Orthophosphate (R01826, EC 2.5.1.54). Catalysed by 3-deoxy-7-phosphoheptulonate synthase: L1P09_09705, L1P09_13970, L1P09_18715.
(2) 2-Dehydro-3-deoxy-D-arabino-heptonate 7-phosphate => 3-Dehydroquinate. 2-Dehydro-3-deoxy-D-arabino-heptonate 7-phosphate <=> 3-Dehydroquinate + Orthophosphate (R03083, EC 4.2.3.4). Catalysed by 3-dehydroquinate synthase: aroB (L1P09_23615).
(3) 3-Dehydroquinate => 3-Dehydroshikimate. 3-Dehydroquinate <=> 3-Dehydroshikimate + H2O (R03084, EC 4.2.1.10). Catalysed by 3-dehydroquinate dehydratase II: aroQ (L1P09_02700), aroQ (L1P09_15000).
(4) 3-Dehydroshikimate => Shikimate. Shikimate + NADP+ <=> 3-Dehydroshikimate + NADPH + H+ (R02413, EC 1.1.1.25). Catalysed by shikimate dehydrogenase: aroE (L1P09_00155), aroE (L1P09_10325), L1P09_14700.
(5) Shikimate => Shikimate 3-phosphate. ATP + Shikimate <=> ADP + Shikimate 3-phosphate (R02412, EC 2.7.1.71). Catalysed by shikimate kinase: aroK (L1P09_23620).
(6) Shikimate 3-phosphate => 5-O-(1-Carboxyvinyl)-3-phosphoshikimate. Phosphoenolpyruvate + Shikimate 3-phosphate <=> Orthophosphate + 5-O-(1-Carboxyvinyl)-3-phosphoshikimate (R03460, EC 2.5.1.19). Catalysed by cyclohexadieny/prephenate dehydrogenase / 3-phosphoshikimate 1-carboxyvinyltransferase: L1P09_06120.
(7) 5-O-(1-Carboxyvinyl)-3-phosphoshikimate => Chorismate. 5-O-(1-Carboxyvinyl)-3-phosphoshikimate <=> Chorismate + Orthophosphate (R01714, EC 4.2.3.5). Catalysed by chorismate synthase: aroC (L1P09_06425).

## Reaction sequence 5
(1) Chorismate => Anthranilate. Chorismate + Ammonia <=> Anthranilate + Pyruvate + H2O (R00985, EC 4.1.3.27). Catalysed by anthranilate synthase component I: trpE (L1P09_01965); anthranilate synthase component II: L1P09_01975. Alternatively: Chorismate + L-Glutamine <=> Anthranilate + Pyruvate + L-Glutamate (R00986, EC 4.1.3.27). Catalysed by anthranilate synthase component I: trpE; anthranilate synthase component II: L1P09_01975.
(2) Anthranilate => N-(5-Phospho-D-ribosyl)anthranilate. N-(5-Phospho-D-ribosyl)anthranilate + Diphosphate <=> Anthranilate + 5-Phospho-alpha-D-ribose 1-diphosphate (R01073, EC 2.4.2.18). Catalysed by anthranilate phosphoribosyltransferase: trpD (L1P09_01980).
(3) N-(5-Phospho-D-ribosyl)anthranilate <=> 1-(2-Carboxyphenylamino)-1-deoxy-D-ribulose 5-phosphate (R03509, EC 5.3.1.24). Catalysed by phosphoribosylanthranilate isomerase: L1P09_07000.
(4) 1-(2-Carboxyphenylamino)-1-deoxy-D-ribulose 5-phosphate => Indoleglycerol phosphate. 1-(2-Carboxyphenylamino)-1-deoxy-D-ribulose 5-phosphate <=> Indoleglycerol phosphate + CO2 + H2O (R03508, EC 4.1.1.48). Catalysed by indole-3-glycerol phosphate synthase: trpC (L1P09_01985).
(5) Indoleglycerol phosphate => L-Tryptophan. L-Serine + Indoleglycerol phosphate <=> L-Tryptophan + D-Glyceraldehyde 3-phosphate + H2O (R02722, EC 4.2.1.20). Catalysed by tryptophan synthase alpha chain: trpA (L1P09_00185); tryptophan synthase beta chain: trpB (L1P09_00190).

## Reaction sequence 6
(1) L-Glutamate => N-Acetyl-L-glutamate. Acetyl-CoA + L-Glutamate <=> CoA + N-Acetyl-L-glutamate (R00259, EC 2.3.1.1). Catalysed by glutamate N-acetyltransferase / amino-acid N-acetyltransferase: argJ (L1P09_20565); amino-acid N-acetyltransferase: argA (L1P09_24110).
(2) N-Acetyl-L-glutamate => N-Acetyl-L-glutamate 5-phosphate. ATP + N-Acetyl-L-glutamate <=> ADP + N-Acetyl-L-glutamate 5-phosphate (R02649, EC 2.7.2.8). Catalysed by acetylglutamate kinase: argB (L1P09_24685).
(3) N-Acetyl-L-glutamate 5-phosphate => N-Acetyl-L-glutamate 5-semialdehyde. N-Acetyl-L-glutamate 5-semialdehyde + Orthophosphate + NADP+ <=> N-Acetyl-L-glutamate 5-phosphate + NADPH + H+ (R03443, EC 1.2.1.38). Catalysed by N-acetyl-gamma-glutamyl-phosphate reductase: argC (L1P09_02030), argC (L1P09_10715).
(4) N-Acetyl-L-glutamate 5-semialdehyde => N-Acetylornithine. N-Acetylornithine + 2-Oxoglutarate <=> N-Acetyl-L-glutamate 5-semialdehyde + L-Glutamate (R02283, EC 2.6.1.11). Catalysed by acetylornithine/N-succinyldiaminopimelate aminotransferase: L1P09_01740.
(5) N-Acetylornithine => L-Ornithine. N-Acetylornithine + H2O <=> Acetate + L-Ornithine (R00669, EC 3.5.1.16). Catalysed by acetylornithine deacetylase: argE (L1P09_14455), argE (L1P09_24115). Alternatively: N-Acetylornithine + L-Glutamate <=> L-Ornithine + N-Acetyl-L-glutamate (R02282, EC 2.3.1.35). Catalysed by glutamate N-acetyltransferase / amino-acid N-acetyltransferase: argJ.

## Reaction sequence 7
(1) Glycerone phosphate <=> D-Glyceraldehyde 3-phosphate. D-Glyceraldehyde 3-phosphate <=> Glycerone phosphate (R01015, EC 5.3.1.1). Catalysed by triosephosphate isomerase (TIM): tpiA (L1P09_21695).
(2) D-Glyceraldehyde 3-phosphate <=> 3-Phospho-D-glyceroyl phosphate. D-Glyceraldehyde 3-phosphate + Orthophosphate + NAD+ <=> 3-Phospho-D-glyceroyl phosphate + NADH + H+ (R01061, EC 1.2.1.12). Catalysed by glyceraldehyde 3-phosphate dehydrogenase (phosphorylating): gap (L1P09_04645), L1P09_07945.
(3) 3-Phospho-D-glyceroyl phosphate <=> 3-Phospho-D-glycerate. ATP + 3-Phospho-D-glycerate <=> ADP + 3-Phospho-D-glyceroyl phosphate (R01512, EC 2.7.2.3). Catalysed by phosphoglycerate kinase: L1P09_22980.
(4) 3-Phospho-D-glycerate <=> 2-Phospho-D-glycerate. 2-Phospho-D-glycerate <=> 3-Phospho-D-glycerate (R01518, EC 5.4.2.12). Catalysed by 2,3-bisphosphoglycerate-independent phosphoglycerate mutase: gpmM (L1P09_23440).
(5) 2-Phospho-D-glycerate <=> Phosphoenolpyruvate. 2-Phospho-D-glycerate <=> Phosphoenolpyruvate + H2O (R00658, EC 4.2.1.11). Catalysed by enolase 1/2/3: eno (L1P09_05340).
(6) Phosphoenolpyruvate => Pyruvate. ATP + Pyruvate <=> ADP + Phosphoenolpyruvate (R00200, EC 2.7.1.40). Catalysed by pyruvate kinase: pyk (L1P09_17085), pyk (L1P09_20320).

## Reaction sequence 8
(1) L-Aspartate => 4-Phospho-L-aspartate. Reaction R00480 (L1P09_17630), as in step 1 of reaction sequence 2.
(2) 4-Phospho-L-aspartate => L-Aspartate 4-semialdehyde. Reaction R02291 (asd), as in step 2 of reaction sequence 2.
(3) L-Aspartate 4-semialdehyde => L-Homoserine. L-Homoserine + NAD+ <=> L-Aspartate 4-semialdehyde + NADH + H+ (R01773, EC 1.1.1.3). Catalysed by homoserine dehydrogenase: L1P09_04910. Alternatively: L-Homoserine + NADP+ <=> L-Aspartate 4-semialdehyde + NADPH + H+ (R01775, EC 1.1.1.3). Catalysed by homoserine dehydrogenase: L1P09_04910.
(4) L-Homoserine => O-Phospho-L-homoserine. ATP + L-Homoserine <=> ADP + O-Phospho-L-homoserine (R01771, EC 2.7.1.39). Catalysed by homoserine kinase type II: L1P09_00390.
(5) O-Phospho-L-homoserine => L-Threonine. O-Phospho-L-homoserine + H2O <=> L-Threonine + Orthophosphate (R01466, EC 4.2.3.1). Catalysed by threonine synthase: thrC (L1P09_04915).

## Reaction sequence 9
(1) D-Fructose 6-phosphate + D-Glyceraldehyde 3-phosphate <=> D-Erythrose 4-phosphate + D-Xylulose 5-phosphate (R01067, EC 2.2.1.1). Catalysed by transketolase: tkt (L1P09_22990).
(2) D-Erythrose 4-phosphate + D-Fructose 6-phosphate <=> Sedoheptulose 7-phosphate + D-Glyceraldehyde 3-phosphate. Sedoheptulose 7-phosphate + D-Glyceraldehyde 3-phosphate <=> D-Erythrose 4-phosphate + D-Fructose 6-phosphate (R08575, EC 2.2.1.2). Catalysed by transaldolase: tal (L1P09_08035).
(3) Sedoheptulose 7-phosphate + D-Glyceraldehyde 3-phosphate <=> D-Ribose 5-phosphate + D-Xylulose 5-phosphate (R01641, EC 2.2.1.1). Catalysed by transketolase: tkt.
(4) D-Xylulose 5-phosphate <=> D-Ribulose 5-phosphate. D-Ribulose 5-phosphate <=> D-Xylulose 5-phosphate (R01529, EC 5.1.3.1). Catalysed by ribulose-phosphate 3-epimerase: rpe (L1P09_01955).
(5) D-Ribulose 5-phosphate <=> D-Ribose 5-phosphate. D-Ribose 5-phosphate <=> D-Ribulose 5-phosphate (R01056, EC 5.3.1.6). Catalysed by ribose 5-phosphate isomerase A: rpiA (L1P09_23940).

## Reaction sequence 10
(1) 3-Phospho-D-glycerate <=> 3-Phosphonooxypyruvate. 3-Phospho-D-glycerate + NAD+ <=> 3-Phosphonooxypyruvate + NADH + H+ (R01513, EC 1.1.1.95). Catalysed by D-3-phosphoglycerate dehydrogenase / 2-oxoglutarate reductase: L1P09_10250, serA (L1P09_23965).
(2) 3-Phosphonooxypyruvate <=> O-Phospho-L-serine. O-Phospho-L-serine + 2-Oxoglutarate <=> 3-Phosphonooxypyruvate + L-Glutamate (R04173, EC 2.6.1.52). Catalysed by phosphoserine aminotransferase: serC (L1P09_06110).
(3) O-Phospho-L-serine => L-Serine. O-Phospho-L-serine + H2O <=> L-Serine + Orthophosphate (R00582, EC 3.1.3.3). Catalysed by phosphoserine phosphatase: serB (L1P09_22740).

## Reaction sequence 11
(1) Chorismate <=> Prephenate (R01715, EC 5.4.99.5). Catalysed by chorismate mutase: L1P09_23400; chorismate mutase / prephenate dehydratase: pheA (L1P09_06115).
(2) Prephenate => Phenylpyruvate. Prephenate <=> Phenylpyruvate + H2O + CO2 (R01373, EC 4.2.1.51). Catalysed by chorismate mutase / prephenate dehydratase: pheA.
(3) Phenylpyruvate => L-Phenylalanine. L-Phenylalanine + 2-Oxoglutarate <=> Phenylpyruvate + L-Glutamate (R00694, EC 2.6.1.57, 2.6.1.9). Catalysed by histidinol-phosphate aminotransferase: hisC; aromatic-amino-acid transaminase: L1P09_10490, L1P09_18385.

## Reaction sequence 12
(1) Chorismate => Prephenate. Reaction R01715 (L1P09_23400, pheA), as in step 1 of reaction sequence 11.
(2) Prephenate => L-Arogenate. Oxaloacetate + L-Arogenate <=> L-Aspartate + Prephenate (R01731, EC 2.6.1.57). Catalysed by aromatic-amino-acid transaminase: L1P09_10490, L1P09_18385.
(3) L-Arogenate => L-Tyrosine. L-Arogenate + NAD+ <=> L-Tyrosine + CO2 + NADH + H+ (R00732, EC 1.3.1.43). Catalysed by cyclohexadieny/prephenate dehydrogenase / 3-phosphoshikimate 1-carboxyvinyltransferase: L1P09_06120.

## Reaction sequence 13
(1) Oxaloacetate + Acetyl-CoA => Citrate. Citrate + CoA <=> Acetyl-CoA + H2O + Oxaloacetate (R00351, EC 2.3.3.1, 2.3.3.5). Catalysed by citrate synthase: gltA (L1P09_16560); 2-methylcitrate synthase: prpC (L1P09_09760).
(2) Citrate => Isocitrate. Citrate <=> cis-Aconitate + H2O (R01325, EC 4.2.1.3). Catalysed by aconitate hydratase 2 / 2-methylisocitrate dehydratase: acnB (L1P09_09775); aconitate hydratase A / 2-methylisocitrate dehydratase: acnA (L1P09_07775). Then: Isocitrate <=> cis-Aconitate + H2O (R01900, EC 4.2.1.3). Catalysed by aconitate hydratase 2 / 2-methylisocitrate dehydratase: acnB; aconitate hydratase A / 2-methylisocitrate dehydratase: acnA. Alternatively: Citrate <=> Isocitrate (R01324, EC 4.2.1.3). Catalysed by aconitate hydratase 2 / 2-methylisocitrate dehydratase: acnB; aconitate hydratase A / 2-methylisocitrate dehydratase: acnA.
(3) Isocitrate => 2-Oxoglutarate. Isocitrate + NADP+ <=> Oxalosuccinate + NADPH + H+ (R01899, EC 1.1.1.42). Catalysed by isocitrate dehydrogenase: icd (L1P09_16210), L1P09_16215. Then: Oxalosuccinate <=> 2-Oxoglutarate + CO2 (R00268, EC 1.1.1.42). Catalysed by isocitrate dehydrogenase: icd, L1P09_16215. Alternatively: Isocitrate + NADP+ <=> 2-Oxoglutarate + CO2 + NADPH + H+ (R00267, EC 1.1.1.42). Catalysed by isocitrate dehydrogenase: icd, L1P09_16215.

## Reaction sequence 14
(1) L-Glutamate => L-Glutamyl 5-phosphate. ATP + L-Glutamate <=> ADP + L-Glutamyl 5-phosphate (R00239, EC 2.7.2.11). Catalysed by glutamate 5-kinase: proB (L1P09_03320).
(2) L-Glutamyl 5-phosphate => L-Glutamate 5-semialdehyde. L-Glutamate 5-semialdehyde + Orthophosphate + NADP+ <=> L-Glutamyl 5-phosphate + NADPH + H+ (R03313, EC 1.2.1.41). Catalysed by glutamate-5-semialdehyde dehydrogenase: L1P09_22215.
(3) L-Glutamate 5-semialdehyde => (S)-1-Pyrroline-5-carboxylate. L-Glutamate 5-semialdehyde <=> (S)-1-Pyrroline-5-carboxylate + H2O (R03314). Non-enzymatic.
(4) (S)-1-Pyrroline-5-carboxylate => L-Proline. L-Proline + NADP+ <=> (S)-1-Pyrroline-5-carboxylate + NADPH + H+ (R01251, EC 1.5.1.2). Catalysed by pyrroline-5-carboxylate reductase: proC (L1P09_23700).

## Reaction sequence 15
(1) Carbamoyl phosphate + L-Ornithine => L-Citrulline. Carbamoyl phosphate + L-Ornithine <=> Orthophosphate + L-Citrulline (R01398, EC 2.1.3.3). Catalysed by ornithine carbamoyltransferase: L1P09_04600, argF (L1P09_19730).
(2) L-Citrulline + L-Aspartate => N-(L-Arginino)succinate. ATP + L-Citrulline + L-Aspartate <=> AMP + Diphosphate + N-(L-Arginino)succinate (R01954, EC 6.3.4.5). Catalysed by argininosuccinate synthase: L1P09_19685.
(3) N-(L-Arginino)succinate => L-Arginine + Fumarate. N-(L-Arginino)succinate <=> Fumarate + L-Arginine (R01086, EC 4.3.2.1). Catalysed by argininosuccinate lyase: argH (L1P09_00765).

## Reaction sequence 16
(1) L-Serine => O-Acetyl-L-serine. L-Serine + Acetyl-CoA <=> O-Acetyl-L-serine + CoA (R00586, EC 2.3.1.30). Catalysed by serine O-acetyltransferase: L1P09_00935, cysE (L1P09_04040), L1P09_13375, L1P09_19600.
(2) O-Acetyl-L-serine + Hydrogen sulfide => L-Cysteine. O-Acetyl-L-serine + Hydrogen sulfide <=> L-Cysteine + Acetate (R00897, EC 2.5.1.47). Catalysed by cysteine synthase: cysK (L1P09_18105).

## Reaction sequence 17 (genes listed for only part of it)
(1) L-Aspartate => 4-Phospho-L-aspartate. Reaction R00480 (L1P09_17630), as in step 1 of reaction sequence 2.
(2) 4-Phospho-L-aspartate => L-Aspartate 4-semialdehyde. Reaction R02291 (asd), as in step 2 of reaction sequence 2.
(3) L-Aspartate 4-semialdehyde => L-Homoserine. Reaction R01773 (L1P09_04910), as in step 3 of reaction sequence 8. Alternatively: Reaction R01775 (L1P09_04910), as in step 3 of reaction sequence 8.
(4) L-Homoserine => O-Succinyl-L-homoserine. Succinyl-CoA + L-Homoserine <=> CoA + O-Succinyl-L-homoserine (R01777, EC 2.3.1.46). Catalysed by homoserine O-acetyltransferase/O-succinyltransferase: L1P09_23710.
(5) O-Succinyl-L-homoserine => L-Cystathionine. Reaction R03260. No gene is listed for this step.
(6) From the product of step 3: L-Homoserine => O-Phospho-L-homoserine. Reaction R01771 (L1P09_00390), as in step 4 of reaction sequence 8.
(7) O-Phospho-L-homoserine => L-Cystathionine. Reaction R13363. No gene is listed for this step.
(8) L-Cystathionine => L-Homocysteine. Reaction R01286. No gene is listed for this step.
(9) L-Homocysteine => L-Methionine. 5-Methyltetrahydrofolate + L-Homocysteine <=> Tetrahydrofolate + L-Methionine (R00946, EC 2.1.1.13). Catalysed by 5-methyltetrahydrofolate--homocysteine methyltransferase: metH (L1P09_09930). Alternatively: 5-Methyltetrahydropteroyltri-L-glutamate + L-Homocysteine <=> Tetrahydropteroyltri-L-glutamate + L-Methionine (R04405, EC 2.1.1.14). Catalysed by 5-methyltetrahydropteroyltriglutamate--homocysteine methyltransferase: L1P09_12060, L1P09_21230.

## Reaction sequence 18
(1) Chorismate => Prephenate. Reaction R01715 (L1P09_23400, pheA), as in step 1 of reaction sequence 11.
(2) Prephenate => 3-(4-Hydroxyphenyl)pyruvate. Prephenate + NAD+ <=> 3-(4-Hydroxyphenyl)pyruvate + CO2 + NADH + H+ (R01728, EC 1.3.1.12). Catalysed by cyclohexadieny/prephenate dehydrogenase / 3-phosphoshikimate 1-carboxyvinyltransferase: L1P09_06120.
(3) 3-(4-Hydroxyphenyl)pyruvate => L-Tyrosine. L-Tyrosine + 2-Oxoglutarate <=> 3-(4-Hydroxyphenyl)pyruvate + L-Glutamate (R00734, EC 2.6.1.57, 2.6.1.9). Catalysed by histidinol-phosphate aminotransferase: hisC; aromatic-amino-acid transaminase: L1P09_10490, L1P09_18385.

## Reaction sequence 19 (genes listed for only part of it)
(1) Pyruvate => (R)-2-Methylmalate. Reaction R07399. No gene is listed for this step.
(2) (R)-2-Methylmalate => 2-Methylmaleate. (R)-2-Methylmalate <=> 2-Methylmaleate + H2O (R03896, EC 4.2.1.35). Catalysed by 3-isopropylmalate/(R)-2-methylmalate dehydratase large subunit: leuC (L1P09_06945); 3-isopropylmalate/(R)-2-methylmalate dehydratase small subunit: leuD (L1P09_06950).
(3) 2-Methylmaleate => D-erythro-3-Methylmalate. 2-Methylmaleate + H2O <=> D-erythro-3-Methylmalate (R03898, EC 4.2.1.35). Catalysed by 3-isopropylmalate/(R)-2-methylmalate dehydratase large subunit: leuC; 3-isopropylmalate/(R)-2-methylmalate dehydratase small subunit: leuD.
(4) D-erythro-3-Methylmalate => 2-Oxobutanoate. 2-Oxobutanoate + CO2 + NADH + H+ <=> D-erythro-3-Methylmalate + NAD+ (R00994, EC 1.1.1.85). Catalysed by 3-isopropylmalate dehydrogenase: leuB (L1P09_06960).

## Further reactions
* N-Acetyl-L-citrulline => L-Citrulline. N-Acetyl-L-citrulline + H2O <=> Acetate + L-Citrulline (R09107, EC 3.5.1.16). Catalysed by acetylornithine deacetylase: argE.
* L-Threonine => 2-Oxobutanoate. L-Threonine <=> 2-Oxobutanoate + Ammonia (R00996, EC 4.3.1.19). Catalysed by threonine dehydratase: L1P09_13200, ilvA (L1P09_13925), ilvA (L1P09_23935); L-serine/L-threonine ammonia-lyase: L1P09_14150.
* L-Methionine => S-Adenosyl-L-methionine. Orthophosphate + Diphosphate + S-Adenosyl-L-methionine <=> ATP + L-Methionine + H2O (R00177, EC 2.5.1.6). Catalysed by S-adenosylmethionine synthetase: metK (L1P09_23000).
* S-Adenosyl-L-homocysteine => S-Ribosyl-L-homocysteine. S-Adenosyl-L-homocysteine + H2O <=> S-Ribosyl-L-homocysteine + Adenine (R00194, EC 3.2.2.9). Catalysed by adenosylhomocysteine nucleosidase: L1P09_13120.
* L-Cystathionine => L-Cysteine. L-Cystathionine + H2O <=> L-Cysteine + Ammonia + 2-Oxobutanoate (R01001, EC 4.4.1.1). Catalysed by cystathionine gamma-lyase: L1P09_18240.
* D-Fructose 1,6-bisphosphate <=> D-Glyceraldehyde 3-phosphate. D-Fructose 1,6-bisphosphate <=> Glycerone phosphate + D-Glyceraldehyde 3-phosphate (R01068, EC 4.1.2.13). Catalysed by fructose-bisphosphate aldolase, class II: fba (L1P09_22965).
* L-Arogenate => L-Phenylalanine. L-Arogenate <=> L-Phenylalanine + H2O + CO2 (R00691, EC 4.2.1.51). Catalysed by chorismate mutase / prephenate dehydratase: pheA.
* D-Ribose 5-phosphate => 5-Phospho-alpha-D-ribose 1-diphosphate. ATP + D-Ribose 5-phosphate <=> AMP + 5-Phospho-alpha-D-ribose 1-diphosphate (R01049, EC 2.7.6.1). Catalysed by ribose-phosphate pyrophosphokinase: L1P09_03480.
* L-Aspartate 4-semialdehyde => L-2,4-Diaminobutanoate. L-Glutamate + L-Aspartate 4-semialdehyde <=> 2-Oxoglutarate + L-2,4-Diaminobutanoate (R06977, EC 2.6.1.76). Catalysed by diaminobutyrate-2-oxoglutarate transaminase: L1P09_16720.
* Pyruvate => Oxaloacetate. ATP + Pyruvate + HCO3- <=> ADP + Orthophosphate + Oxaloacetate (R00344, EC 6.4.1.1). Catalysed by pyruvate carboxylase subunit A: L1P09_24975; pyruvate carboxylase subunit B: oadA (L1P09_24970).
* 3-Methyl-2-oxobutanoic acid => alpha-Isopropylmalate. alpha-Isopropylmalate + CoA <=> Acetyl-CoA + 3-Methyl-2-oxobutanoic acid + H2O (R01213, EC 2.3.3.13). Catalysed by 2-isopropylmalate synthase: leuA (L1P09_04730).
* alpha-Isopropylmalate => (2R,3S)-3-Isopropylmalate. (2R,3S)-3-Isopropylmalate <=> alpha-Isopropylmalate (R10170, EC 4.2.1.33). Catalysed by 3-isopropylmalate/(R)-2-methylmalate dehydratase large subunit: leuC; 3-isopropylmalate/(R)-2-methylmalate dehydratase small subunit: leuD.
* (2R,3S)-3-Isopropylmalate => 4-Methyl-2-oxopentanoate. (2R,3S)-3-Isopropylmalate + NAD+ <=> 4-Methyl-2-oxopentanoate + CO2 + NADH + H+ (R10052, EC 1.1.1.85). Catalysed by 3-isopropylmalate dehydrogenase: leuB.
* L-Aspartate => L-Asparagine. ATP + L-Aspartate + L-Glutamine + H2O <=> AMP + Diphosphate + L-Asparagine + L-Glutamate (R00578, EC 6.3.5.4). Catalysed by asparagine synthase (glutamine-hydrolysing): L1P09_06020.
* L-Glutamate => L-Glutamine. ATP + L-Glutamate + Ammonia <=> ADP + Orthophosphate + L-Glutamine (R00253, EC 6.3.1.2). Catalysed by glutamine synthetase: L1P09_08085, L1P09_13320, L1P09_17990, glnA (L1P09_23395), L1P09_24100, L1P09_24105, L1P09_24725.
* L-Glutamine => L-Glutamate. 2 L-Glutamate + NADP+ <=> L-Glutamine + 2-Oxoglutarate + NADPH + H+ (R00114, EC 1.4.1.13). Catalysed by glutamate synthase (NADPH) large chain: gltB (L1P09_23605); glutamate synthase (NADPH) small chain: L1P09_23600.
* L-Threonine <=> Glycine. L-Threonine <=> Glycine + Acetaldehyde (R00751, EC 4.1.2.48). Catalysed by threonine aldolase: L1P09_01465.
* Glycine <=> L-Serine. 5,10-Methylenetetrahydrofolate + Glycine + H2O <=> Tetrahydrofolate + L-Serine (R00945, EC 2.1.2.1). Catalysed by glycine hydroxymethyltransferase: L1P09_01470, L1P09_03225.
* L-Serine => Pyruvate. L-Serine <=> Pyruvate + Ammonia (R00220, EC 4.3.1.17, 4.3.1.19). Catalysed by L-serine dehydratase: L1P09_01300, L1P09_04565, L1P09_13335; threonine dehydratase: L1P09_13200, ilvA; L-serine/L-threonine ammonia-lyase: L1P09_14150.
* 2-Oxoglutarate <=> L-Glutamate. L-Alanine + 2-Oxoglutarate <=> Pyruvate + L-Glutamate (R00258, EC 2.6.1.2). Catalysed by alanine-synthesizing transaminase: L1P09_18685.
* (S)-1-Pyrroline-5-carboxylate => L-Proline. L-Proline + NAD+ <=> (S)-1-Pyrroline-5-carboxylate + NADH + H+ (R01248, EC 1.5.1.2). Catalysed by pyrroline-5-carboxylate reductase: proC.
* O-Phospho-L-serine => L-Cysteine. O-Phospho-L-serine + Hydrogen sulfide <=> L-Cysteine + Orthophosphate (R07274, EC 2.5.1.47). Catalysed by cysteine synthase: cysK.
* L-Phenylalanine => L-Tyrosine. Tetrahydrobiopterin + L-Phenylalanine + Oxygen <=> Dihydrobiopterin + L-Tyrosine + H2O (R01795, EC 1.14.16.1). Catalysed by phenylalanine-4-hydroxylase: phhA (L1P09_17720).
* O-Acetyl-L-serine => S-Sulfo-L-cysteine. O-Acetyl-L-serine + Thiosulfate <=> S-Sulfo-L-cysteine + Acetate (R03132, EC 2.5.1.144). Catalysed by S-sulfo-L-cysteine synthase (O-acetyl-L-serine-dependent): cysM (L1P09_05540).
* L-Histidinol => L-Histidine. L-Histidinol + 2 NAD+ + H2O <=> L-Histidine + 2 NADH + 2 H+ (R01158, EC 1.1.1.23). Catalysed by histidinol dehydrogenase: hisD.
* L-Leucine <=> 4-Methyl-2-oxopentanoate. L-Leucine + 2-Oxoglutarate <=> 4-Methyl-2-oxopentanoate + L-Glutamate (R01090, EC 2.6.1.42). Catalysed by branched-chain amino acid aminotransferase: L1P09_13750.

This pathway is Biosynthesis of amino acids - Pseudomonas juntendi.
KEGG pathway pju01230
Class: Pathway map

This map presents a modular architecture of the biosynthesis pathways of twenty amino acids, which may be viewed as consisting of the core part and its extensions. The core part is the KEGG module for conversion of three-carbon compounds from glyceraldehyde-3P to pyruvate, together with the pathways around serine and glycine. This KEGG module is the most conserved one in the KEGG MODULE database and is found in almost all the completely sequenced genomes. The extensions are the pathways containing the reaction modules RM001, RM033, RM032, and RM002 for biosynthesis of branched-chain amino acids (left) and basic amino acids (bottom), and the pathways for biosynthesis of histidine and aromatic amino acids (top right). It is interesting to note that the so-called essential amino acids that cannot be synthesized in human and other organisms generally appear in these extensions. Furthermore, the bottom extension of basic amino acids appears to be most divergent containing multiple pathways for lysine biosynthesis and multiple gene sets for arginine biosynthesis.

## Modules complete in this genome
* Valine/isoleucine biosynthesis, pyruvate => valine / 2-oxobutanoate => isoleucine (M00019)
* Serine biosynthesis, glycerate-3P => serine (M00020)
* Cysteine biosynthesis, serine => cysteine (M00021)
* Shikimate pathway, phosphoenolpyruvate + erythrose-4P => chorismate (M00022)
* Tryptophan biosynthesis, chorismate => tryptophan (M00023)
* Phenylalanine biosynthesis, chorismate => phenylpyruvate => phenylalanine (M00024)
* Histidine biosynthesis, PRPP => histidine (M00026)
* Ornithine biosynthesis, glutamate => ornithine (M00028)
* Tyrosine biosynthesis, chorismate => arogenate => tyrosine (M00040)
* Citrate cycle, first carbon oxidation, oxaloacetate => 2-oxoglutarate (M00010)
* Glycolysis, core module involving three-carbon compounds (M00002)
* PRPP biosynthesis, ribose-5P => PRPP (M00005)
* Pentose phosphate pathway, non-oxidative phase, fructose-6P => ribose-5P (M00007)
* Proline biosynthesis, glutamate => proline (M00015)
* Lysine biosynthesis, succinyl-DAP pathway, aspartate => lysine (M00016)
* Threonine biosynthesis, aspartate => homoserine => threonine (M00018)
* Isoleucine biosynthesis, threonine => 2-oxobutanoate => isoleucine (M00570)
* Leucine biosynthesis, 2-oxoisovalerate => 2-oxoisocaproate (M00432)
* Arginine biosynthesis, ornithine => arginine (M00844)
